One subsystem of SRR9205586.asm1 (Gibbons-Lab/2021_microbiome_course_data), a genome-scale metabolic model of an organism or community that the file does not name: 3 reactions and 3 genes.
The model file names no subsystems; reactions are grouped by the subsystem or pathway that their identifiers have in BiGG, VMH, KEGG or MetaCyc, so a group may be only a fragment of its pathway.

1. Myo Inositol 1 phosphate synthase, EC 5.5.1.4
   D-Glucose 6-phosphate => 1D-myo-Inositol 1-phosphate  (cytosol)
   Genes: k141_86_39 or k141_96_13
   MetaNetX MNXR101571

2. 1D-myo-inositol-3-phosphate lyase (isomerizing), EC 5.5.1.4
   D-Glucose 6-phosphate <=> 1D-myo-Inositol 3-phosphate  (cytosol)
   Genes: k141_86_39
   Rhea 10716, 10717; KEGG R07324; MetaNetX MNXR101575

3. 1D-myo-Inositol 3-phosphate phosphohydrolase, EC 3.1.3.25
   H2O + 1D-myo-Inositol 3-phosphate => Myo-Inositol + Phosphate  (cytosol)
   Genes: k141_58_333
   Rhea 30739, 30740; KEGG R01187; MetaNetX MNXR101574

Genes: k141_86_39, k141_96_13, k141_58_333

Subsystem: Inositol phosphate metabolism